One subsystem of Path2Models BMID000000142119, a genome-scale metabolic model of Leptolyngbya sp. PCC 7376: 9 reactions and 5 genes.
The model assigns no subsystems; reactions are grouped by the KEGG pathway of their KEGG reaction, so a group may be only a fragment of its pathway. Arrows are two-way because the pipeline did not curate directions.

1. ATP:FMN adenylyltransferase, EC 2.7.7.2
   H(+) + ATP + flavin mononucleotide <-> diphosphate(3-) + FAD  (intracellular)
   Genes: Lepto7376_2892

2. GTP 7,8-8,9-dihydrolase (diphosphate-forming), EC 3.5.4.25
   3 H2O + GTP <-> 2 H(+) + diphosphate(3-) + formate + 2,5-diamino-4-hydroxy-6-(5-phosphonatoribosylamino)pyrimidine(3-)  (intracellular)
   Genes: Lepto7376_1150

3. 2,5-Diamino-6-hydroxy-4-(5-phosphoribosylamino)-pyrimidine 2-aminohydrolase, EC 3.5.4.26
   H(+) + H2O + 2,5-diamino-4-hydroxy-6-(5-phosphonatoribosylamino)pyrimidine(3-) <-> NH4(+) + 5-amino-6-(5-phospho-D-ribosylamino)uracil  (intracellular)
   Genes: Lepto7376_0150

4. 5-amino-6-(5-phosphoribitylamino)uracil:NADP+ 1'-oxidoreductase, EC 1.1.1.193
   H(+) + 5-amino-6-(5-phospho-D-ribosylamino)uracil + NADPH <-> 5-amino-6-(5-phospho-D-ribitylamino)uracil + NADP(+)  (intracellular)
   Genes: Lepto7376_0150

5. D-ribulose 5-phosphate formate-lyase (L-3,4-dihydroxybutan-2-one 4-phosphate-forming), EC 4.1.99.12
   H(+) + 1-deoxy-L-glycero-tetrulose 4-phosphate + formate <-> D-ribulose 5-phosphate(2-)  (intracellular)
   Genes: Lepto7376_1150

6. ATP:riboflavin 5'-phosphotransferase, EC 2.7.1.26
   H(+) + flavin mononucleotide + ADP <-> riboflavin + ATP  (intracellular)
   Genes: Lepto7376_2892

7. 6,7-Dimethyl-8-(1-D-ribityl)lumazine:6,7-dimethyl-8-(1-D-ribityl)lumazine 2,3-butanediyltransferase, EC 2.5.1.9
   H(+) + riboflavin + 5-amino-6-(D-ribitylamino)uracil <-> H(+) + 2 6,7-dimethyl-8-(1-D-ribityl)lumazine  (intracellular)
   Genes: Lepto7376_3223

8. 5-amino-6-(D-ribitylamino)uracil butanedionetransferase, EC 2.5.1.78, 2.5.1.9
   H(+) + 6,7-dimethyl-8-(1-D-ribityl)lumazine + 2 H2O + phosphate <-> H(+) + 1-deoxy-L-glycero-tetrulose 4-phosphate + 5-amino-6-(D-ribitylamino)uracil  (intracellular)
   Genes: Lepto7376_1312

9. CTP:riboflavin 5'-phosphotransferase, EC 2.7.1.161
   H(+) + CDP + flavin mononucleotide <-> riboflavin + CTP(3-)  (intracellular)
   Genes: Lepto7376_2892

Genes: Lepto7376_1150, Lepto7376_2892, Lepto7376_0150, Lepto7376_1312, Lepto7376_3223

Subsystem: Riboflavin metabolism